# Cardiolipin Biosynthesis CL(18:0/18:0/18:1(9Z)/22:6(4Z,7Z,10Z,13Z,16Z,19Z)) (SMP0069497, PW070510)

Organism: Mus musculus
Category: Metabolite Pathway / Metabolic
Propagated by homology from SMP0028048

## Description
Cardiolipin (CL) is an important component of the inner mitochondrial membrane where it constitutes about 20% of the total lipid composition. It is essential for the optimal function of numerous enzymes that are involved in mitochondrial energy metabolism (Wikipedia). Cardiolipin biosynthesis occurs mainly in the mitochondria, but there also exists an alternative synthesis route for CDP-diacylglycerol that takes place in the endoplasmic reticulum. This second route may supplement this pathway. All membrane-localized enzymes are coloured dark green in the image. First, dihydroxyacetone phosphate (or glycerone phosphate) from glycolysis is used by the cytosolic enzyme glycerol-3-phosphate dehydrogenase [NAD(+)] to synthesize sn-glycerol 3-phosphate. Second, the mitochondrial outer membrane enzyme glycerol-3-phosphate acyltransferase esterifies an acyl-group to the sn-1 position of sn-glycerol 3-phosphate to form 1-acyl-sn-glycerol 3-phosphate (lysophosphatidic acid or LPA). Third, the enzyme 1-acyl-sn-glycerol-3-phosphate acyltransferase converts LPA into phosphatidic acid (PA or 1,2-diacyl-sn-glycerol 3-phosphate) by esterifying an acyl-group to the sn-2 position of the glycerol backbone. PA is then transferred to the inner mitochondrial membrane to continue cardiolipin synthesis. Fourth, magnesium-dependent phosphatidate cytidylyltransferase catalyzes the conversion of PA into CDP-diacylglycerol. Fifth, CDP-diacylglycerol--glycerol-3-phosphate 3-phosphatidyltransferase synthesizes phosphatidylglycerophosphate (PGP). Sixth, phosphatidylglycerophosphatase and protein-tyrosine phosphatase dephosphorylates PGP to form phosphatidylglycerol (PG). Last, cardiolipin synthase catalyzes the synthesis of cardiolipin by transferring a phosphatidyl group from a second CDP-diacylglycerol to PG. It requires a divalent metal cation cofactor.

## Proteins
Glycerol-3-phosphate acyltransferase 1, mitochondrial (Gpam, Q61586); Phosphatidylglycerophosphatase and protein-tyrosine phosphatase 1 (Ptpmt1, Q66GT5); CDP-diacylglycerol--glycerol-3-phosphate 3-phosphatidyltransferase, mitochondrial (Pgs1, Q8BHF7); Phosphatidate cytidylyltransferase 2 (Cds2, Q99L43); 1-acyl-sn-glycerol-3-phosphate acyltransferase epsilon (Agpat5, Q9D1E8); Cardiolipin synthase (CMP-forming) (Crls1, Q80ZM8); Glycerol-3-phosphate dehydrogenase [NAD(+)], cytoplasmic (Gpd1, P13707)

## Metabolites
CDP-DG(18:0/18:0); CDP-DG(18:1(9Z)/22:6(4Z,7Z,10Z,13Z,16Z,19Z)); CL(18:0/18:0/18:1(9Z)/22:6(4Z,7Z,10Z,13Z,16Z,19Z)); Coenzyme A; Cytidine monophosphate; Cytidine triphosphate; Dihydroxyacetone phosphate; Glycerol 3-phosphate; Hydrogen Ion; LPA(18:0/0:0); NAD; NADH; PA(18:0/18:0); PG(18:0/18:0); PGP(18:0/18:0); Phosphate; Pyrophosphate; Stearoyl-CoA; Water

## Reactions and transport
1. NADH + Dihydroxyacetone phosphate + Hydrogen Ion => NAD + Glycerol 3-phosphate; catalysed by Glycerol-3-phosphate dehydrogenase [NAD(+)], cytoplasmic (Gpd1)
2. Stearoyl-CoA + Glycerol 3-phosphate => Coenzyme A + LPA(18:0/0:0); catalysed by Glycerol-3-phosphate acyltransferase 1, mitochondrial (Gpam)
3. Stearoyl-CoA + LPA(18:0/0:0) => Coenzyme A + PA(18:0/18:0); catalysed by 1-acyl-sn-glycerol-3-phosphate acyltransferase epsilon (Agpat5)
4. Transport: PA(18:0/18:0) [Mitochondrial Outer Membrane] => PA(18:0/18:0) [Mitochondrial Inner Membrane]
5. Cytidine triphosphate + PA(18:0/18:0) => Pyrophosphate + CDP-DG(18:0/18:0); catalysed by Phosphatidate cytidylyltransferase 2 (Cds2); EC 2.7.7.41
6. CDP-DG(18:0/18:0) + Glycerol 3-phosphate => Cytidine monophosphate + PGP(18:0/18:0); catalysed by CDP-diacylglycerol--glycerol-3-phosphate 3-phosphatidyltransferase, mitochondrial (Pgs1); EC 2.7.8.5
7. Water + PGP(18:0/18:0) => PG(18:0/18:0) + Phosphate; catalysed by Phosphatidylglycerophosphatase and protein-tyrosine phosphatase 1 (Ptpmt1)
8. PG(18:0/18:0) + CDP-DG(18:1(9Z)/22:6(4Z,7Z,10Z,13Z,16Z,19Z)) => Cytidine monophosphate + CL(18:0/18:0/18:1(9Z)/22:6(4Z,7Z,10Z,13Z,16Z,19Z)); catalysed by Cardiolipin synthase (CMP-forming) (Crls1)

## Linked pathways
Glycolysis via Dihydroxyacetone phosphate